Benzoate degradation in Bacteroides uniformis dnLKV2
Subsystem of AGORA2 Bacteroides uniformis dnLKV2, a genome-scale metabolic model of Bacteroides uniformis dnLKV2, version 2.01. It holds 4 reactions and 4 genes.

- 4-Carboxy-2-hydroxymuconate semialdehyde + H2O ⇌ 4-Carboxy-2-oxo-4-pentenoate + Formate + H+ in the cytosol. 4-Carboxy-2-hydroxymuconate semialdehyde Hydrolase, encoded by C801_RS12975.
- 2-Carboxy-2,5-dihydro-5-oxofuran-2-acetate + H+ → 5-Oxo-4,5-dihydrofuran-2-acetate + CO2 in the cytosol. 4-carboxymuconolactone decarboxylase (EC 4.1.1.44), encoded by C801_RS05710 or WP_016273893.1.
- 2-Polyprenylphenol + CO2 ⇌ 4-Hydroxy-3-polyprenylbenzoate + H+ in the cytosol. 4-hydroxy-3-polyprenylbenzoate carboxy-lyase, encoded by WP_016273364.1.
- H2O + H+ + 4-Oxalocrotonate ⇌ 4-Hydroxy-2-oxopentanoate + CO2 in the cytosol. 4-Oxalocrotonate decarboxylase, encoded by WP_016273364.1.

Genes: C801_RS12975, C801_RS05710, WP_016273893.1, WP_016273364.1